A KEGG organism pathway
Organism: Salmonella enterica subsp. enterica serovar Typhimurium 138736 (Prokaryotes > Bacteria > Enterobacteria > Salmonella)
Projected from a reference pathway through KEGG orthologs, so not all of it need apply to this organism.

## Reaction sequence 1
(1) Acetyl-CoA <=> Acetyl phosphate. Acetyl-CoA + Orthophosphate <=> CoA + Acetyl phosphate (R00230, EC 2.3.1.8). Catalysed by phosphate acetyltransferase: CY43_12515.
(2) Acetyl phosphate <=> Acetate. ATP + Acetate <=> ADP + Acetyl phosphate (R00315, EC 2.7.2.1). Catalysed by acetate kinase: CY43_12510.

## Reaction sequence 2 (genes listed for only part of it)
(1) Acetyl-CoA => Pyruvate. 2 Reduced ferredoxin + Acetyl-CoA + CO2 + 2 H+ <=> 2 Oxidized ferredoxin + Pyruvate + CoA (R01196, EC 1.2.7.1). Catalysed by pyruvate-ferredoxin/flavodoxin oxidoreductase: CY43_08425. Alternatively: Pyruvate + CoA + Oxidized flavodoxin <=> Acetyl-CoA + CO2 + Reduced flavodoxin (R10866, EC 1.2.8.1). Catalysed by pyruvate-ferredoxin/flavodoxin oxidoreductase: CY43_08425.
(2) Pyruvate => Phosphoenolpyruvate. ATP + Pyruvate + H2O <=> AMP + Phosphoenolpyruvate + Orthophosphate (R00199, EC 2.7.9.2). Catalysed by pyruvate, water dikinase: CY43_06870.
(3) Phosphoenolpyruvate => Oxaloacetate. Orthophosphate + Oxaloacetate <=> H2O + Phosphoenolpyruvate + CO2 (R00345, EC 4.1.1.31). Catalysed by phosphoenolpyruvate carboxylase: CY43_21530.
(4) Oxaloacetate => (S)-Malate. (S)-Malate + NAD+ <=> Oxaloacetate + NADH + H+ (R00342, EC 1.1.1.37). Catalysed by malate dehydrogenase: CY43_17490.
(5) (S)-Malate <=> Fumarate. (S)-Malate <=> Fumarate + H2O (R01082, EC 4.2.1.2). Catalysed by fumarate hydratase D: CY43_07060; fumarate hydratase, class I: CY43_07470, CY43_22445; fumarate hydratase subunit alpha: CY43_04110; fumarate hydratase subunit beta: CY43_04105; fumarate hydratase, class II: fumC (CY43_07475).
(6) Fumarate <=> Succinate. Quinone + Succinate <=> Hydroquinone + Fumarate (R02164, EC 1.3.5.1). Catalysed by succinate dehydrogenase flavoprotein subunit: sdhA (CY43_03955); succinate dehydrogenase iron-sulfur subunit: sdhB (CY43_03960); succinate dehydrogenase cytochrome b subunit: sdhC (CY43_03945); succinate dehydrogenase membrane anchor subunit: sdhD (CY43_03950); succinate dehydrogenase flavoprotein subunit: CY43_22650; succinate dehydrogenase iron-sulfur subunit: CY43_22645; succinate dehydrogenase subunit C: CY43_22640; succinate dehydrogenase subunit D: CY43_22635.
(7) Succinate => Succinyl-CoA. ATP + Succinate + CoA <=> ADP + Orthophosphate + Succinyl-CoA (R00405, EC 6.2.1.5). Catalysed by succinyl-CoA synthetase alpha subunit: CY43_03980; succinyl-CoA synthetase beta subunit: sucC (CY43_03975).
(8) Succinyl-CoA => 2-Oxoglutarate. Reaction R01197. No gene is listed for this step.
(9) 2-Oxoglutarate => Isocitrate. Isocitrate + NADP+ <=> 2-Oxoglutarate + CO2 + NADPH + H+ (R00267, EC 1.1.1.42). Catalysed by isocitrate dehydrogenase: CY43_06315.
(10) Isocitrate => cis-Aconitate. Isocitrate <=> cis-Aconitate + H2O (R01900, EC 4.2.1.3). Catalysed by aconitate hydratase 2 / 2-methylisocitrate dehydratase: CY43_00795; aconitate hydratase A / 2-methylisocitrate dehydratase: CY43_08745.
(11) cis-Aconitate => Citrate. Citrate <=> cis-Aconitate + H2O (R01325, EC 4.2.1.3). Catalysed by aconitate hydratase 2 / 2-methylisocitrate dehydratase: CY43_00795; aconitate hydratase A / 2-methylisocitrate dehydratase: CY43_08745.
(12) Citrate => (3S)-Citryl-CoA. Reaction R01322. No gene is listed for this step.
(13) (3S)-Citryl-CoA => Oxaloacetate + Acetyl-CoA. Reaction R00354. No gene is listed for this step.

## Further reactions
  Acetyl-CoA => Malonyl-CoA. ATP + Acetyl-CoA + HCO3- <=> ADP + Orthophosphate + Malonyl-CoA (R00742, EC 6.4.1.2). Catalysed by acetyl-CoA carboxylase, biotin carboxylase subunit: CY43_17600; acetyl-CoA carboxylase carboxyl transferase subunit alpha: CY43_01165; acetyl-CoA carboxylase carboxyl transferase subunit beta: CY43_12665; acetyl-CoA carboxylase biotin carboxyl carrier protein: CY43_17595.
  3-Methylfumaryl-CoA => (3S)-Citramalyl-CoA. 3-Methylfumaryl-CoA + H2O <=> (3S)-Citramalyl-CoA (R09282, EC 4.2.1.153). Catalysed by 3-methylfumaryl-CoA hydratase: CY43_04590.
  Acetoacetyl-CoA => Acetyl-CoA. 2 Acetyl-CoA <=> CoA + Acetoacetyl-CoA (R00238, EC 2.3.1.9). Catalysed by acetyl-CoA C-acetyltransferase: CY43_15740.
  CO2 => Formate. CO2 + Hydrogen <=> Formate (R12754, EC 1.17.98.5). Catalysed by formate dehydrogenase (hydrogenase) / hydrogen-dependent carbon dioxide reductase: CY43_22360, CY43_22365.
  10-Formyltetrahydrofolate => 5,10-Methenyltetrahydrofolate. 5,10-Methenyltetrahydrofolate + H2O <=> 10-Formyltetrahydrofolate + H+ (R01655, EC 3.5.4.9). Catalysed by methylenetetrahydrofolate dehydrogenase (NADP+) / methenyltetrahydrofolate cyclohydrolase: CY43_02995.
  5,10-Methenyltetrahydrofolate => 5,10-Methylenetetrahydrofolate. 5,10-Methylenetetrahydrofolate + NADP+ <=> 5,10-Methenyltetrahydrofolate + NADPH (R01220, EC 1.5.1.5). Catalysed by methylenetetrahydrofolate dehydrogenase (NADP+) / methenyltetrahydrofolate cyclohydrolase: CY43_02995.
  5,10-Methylenetetrahydrofolate => 5-Methyltetrahydrofolate. 5-Methyltetrahydrofolate + NAD+ <=> 5,10-Methylenetetrahydrofolate + NADH + H+ (R07168, EC 1.5.1.54). Catalysed by methylenetetrahydrofolate reductase (NADH): metF (CY43_21465).
  Acetate => Acetyl-CoA. ATP + Acetate + CoA <=> AMP + Diphosphate + Acetyl-CoA (R00235, EC 6.2.1.1). Catalysed by acetyl-CoA synthetase: CY43_22315.

Name of this pathway: Carbon fixation pathways in prokaryotes - Salmonella enterica subsp. enterica serovar Typhimurium 138736
KEGG pathway seni00720
Class: Metabolism > Energy metabolism

## Modules complete in this genome
  Phosphate acetyltransferase-acetate kinase pathway, acetyl-CoA => acetate (M00579)
